One subsystem of FNED7-bin-2_model_KBase_model (celawson87/reverseEcology), a genome-scale metabolic model of an organism or community that the file does not name: 13 reactions and 11 genes.
The model file names no subsystems; reactions are grouped by the subsystem or pathway that their identifiers have in BiGG, VMH, KEGG or MetaCyc, so a group may be only a fragment of its pathway.

reaction | equation | compartment | EC | gene rule | PMID
CoA:apo-[acyl-carrier-protein] pantetheinephosphotransferase | CoA + apo-ACP ⇌ Adenosine 3-5-bisphosphate + ACP | cytosol_0 | 2.7.8.-, 2.7.8.7 | FNED7-bin-2.genome.CDS.2169 | -
ATP:pantothenate 4'-phosphotransferase | ATP + PAN ⇌ ADP + H+ + 4-phosphopantothenate | cytosol_0 | 2.7.1.33 | ((FNED7-bin-2.genome.CDS.2350)) or ((FNED7-bin-2.genome.CDS.1634)) or ((FNED7-bin-2.genome.CDS.1634)) | -
4 Phosphopantothenate L cysteine ligase | CTP + L-Cysteine + 4-phosphopantothenate → PPi + CMP + 2 H+ + (R)-4'-Phosphopantothenoyl-L-cysteine | cytosol_0 | 6.3.2.5 | FNED7-bin-2.genome.CDS.2616 | -
ATP:pantothenate 4'-phosphotransferase | ATP + N-Pantothenoylcysteine ⇌ ADP + H+ + (R)-4'-Phosphopantothenoyl-L-cysteine | cytosol_0 | 2.7.1.33 | FNED7-bin-2.genome.CDS.1634 | -
N-[(R)-4'-Phosphopantothenoyl]-L-cysteine carboxy-lyase | H+ + (R)-4'-Phosphopantothenoyl-L-cysteine → CO2 + Phosphopantetheine | cytosol_0 | 4.1.1.36 | (FNED7-bin-2.genome.CDS.2616) and (FNED7-bin-2.genome.CDS.2616) | -
ATP:pantetheine-4'-phosphate adenylyltransferase | ATP + Phosphopantetheine ⇌ PPi + Dephospho-CoA | cytosol_0 | 2.7.7.3 | ((FNED7-bin-2.genome.CDS.2766)) or ((FNED7-bin-2.genome.CDS.1555)) | -
ATP:dephospho-CoA 3'-phosphotransferase | ATP + Dephospho-CoA → ADP + CoA + H+ | cytosol_0 | 2.7.1.24 | FNED7-bin-2.genome.CDS.2898 | -
ATP:pantothenate 4'-phosphotransferase | ATP + Pantetheine ⇌ ADP + H+ + Phosphopantetheine | cytosol_0 | 2.7.1.33, 2.7.1.34 | FNED7-bin-2.genome.CDS.1634 | -
4 Phosphopantothenate L cysteine ligase | ATP + L-Cysteine + 4-phosphopantothenate → PPi + AMP + 2 H+ + (R)-4'-Phosphopantothenoyl-L-cysteine | cytosol_0 | 6.3.2.5, 6.3.2.51 | FNED7-bin-2.genome.CDS.2616 | -
Pantoate NADP 2 oxidoreductase | NADP + Pantoate ⇌ NADPH + H+ + 2-Dehydropantoate | cytosol_0 | 1.1.1.169 | FNED7-bin-2.genome.CDS.2472 | -
5 10 Methylenetetrahydrofolate 3 methyl 2 oxobutanoate hydroxymethyltransferase | H2O + 3-Methyl-2-oxobutanoate + 5-10-Methylenetetrahydrofolate ⇌ Tetrahydrofolate + 2-Dehydropantoate | cytosol_0 | 2.1.2.11 | ((FNED7-bin-2.genome.CDS.2797)) or ((FNED7-bin-2.genome.CDS.2141)) | -
2,3-Dihydroxy-3-methylbutanoate:NADP+ oxidoreductase (isomerizing) | NADPH + H+ + ALCTT ⇌ NADP + 2,3-Dihydroxy-isovalerate | cytosol_0 | 1.1.1.86 | ((FNED7-bin-2.genome.CDS.2472)) or ((FNED7-bin-2.genome.CDS.2472)) | -
2,3-Dihydroxy-3-methylbutanoate hydro-lyase | 2,3-Dihydroxy-isovalerate → H2O + 3-Methyl-2-oxobutanoate | cytosol_0 | 4.2.1.9 | FNED7-bin-2.genome.CDS.2469 | -

Subsystem: Pantothenate and CoA biosynthesis